Pathway: Biosynthesis of nucleotide sugars - Ostreococcus lucimarinus
KEGG pathway olu01250
Organism: Ostreococcus lucimarinus (Eukaryotes > Plants > Green algae > Mamiellophyceae)
Projected from a reference pathway through KEGG orthologs, so not all of it need apply to this organism.
Class: Pathway map

## UDP-GlcNAc biosynthesis, eukaryotes, Fru-6P => UDP-GlcNAc (module M00892, complete in this genome)
(1) D-Fructose 6-phosphate => D-Glucosamine 6-phosphate. L-Glutamine + D-Fructose 6-phosphate <=> L-Glutamate + D-Glucosamine 6-phosphate (R00768, EC 2.6.1.16). Catalysed by glutamine---fructose-6-phosphate transaminase (isomerizing): OSTLU_31870.
(2) D-Glucosamine 6-phosphate => N-Acetyl-D-glucosamine 6-phosphate. Acetyl-CoA + D-Glucosamine 6-phosphate <=> CoA + N-Acetyl-D-glucosamine 6-phosphate (R02058, EC 2.3.1.4). Catalysed by glucosamine-phosphate N-acetyltransferase: OSTLU_8888.
(3) N-Acetyl-D-glucosamine 6-phosphate <=> N-Acetyl-alpha-D-glucosamine 1-phosphate (R08193, EC 5.4.2.3). Catalysed by phosphoacetylglucosamine mutase: OSTLU_40572.
(4) N-Acetyl-alpha-D-glucosamine 1-phosphate => UDP-N-acetyl-alpha-D-glucosamine. UTP + N-Acetyl-alpha-D-glucosamine 1-phosphate <=> Diphosphate + UDP-N-acetyl-alpha-D-glucosamine (R00416, EC 2.7.7.23). Catalysed by UDP-N-acetylglucosamine/UDP-N-acetylgalactosamine diphosphorylase: OSTLU_26644.

## UDP-Glc biosynthesis, Glc => UDP-Glc (module M00549, complete in this genome)
(1) alpha-D-Glucose => alpha-D-Glucose 6-phosphate. ATP + alpha-D-Glucose <=> ADP + alpha-D-Glucose 6-phosphate (R01786, EC 2.7.1.2). Catalysed by glucokinase: glk (OSTLU_119474).
(2) alpha-D-Glucose 6-phosphate => D-Glucose 1-phosphate. D-Glucose 1-phosphate <=> alpha-D-Glucose 6-phosphate (R00959, EC 5.4.2.2). Catalysed by phosphoglucomutase: OSTLU_42958.
(3) D-Glucose 1-phosphate => UDP-glucose. UTP + D-Glucose 1-phosphate <=> Diphosphate + UDP-glucose (R00289, EC 2.7.7.64). Catalysed by UDP-sugar pyrophosphorylase: OSTLU_51241, OSTLU_52106.

## UDP-Xyl/L-Ara biosynthesis, UDP-Glc => UDP-Xyl => UDP-L-Ala (module M00997, complete in this genome)
(1) UDP-glucose => UDP-glucuronate. UDP-glucose + H2O + 2 NAD+ <=> UDP-glucuronate + 2 NADH + 2 H+ (R00286, EC 1.1.1.22). Catalysed by UDPglucose 6-dehydrogenase: OSTLU_27143, OSTLU_29766.
(2) UDP-glucuronate => UDP-D-xylose. UDP-glucuronate <=> UDP-D-xylose + CO2 (R01384, EC 4.1.1.35). Catalysed by UDP-glucuronate decarboxylase: OSTLU_29801, OSTLU_33309, OSTLU_43376.
(3) UDP-D-xylose <=> UDP-L-arabinose. UDP-L-arabinose <=> UDP-D-xylose (R01473, EC 5.1.3.5). Catalysed by UDP-arabinose 4-epimerase: OSTLU_4642.

## UDP-L-Ara biosynthesis, L-Ala => UDP-L-Ala (module M00998, complete in this genome)
(1) L-Arabinose => beta-L-Arabinose 1-phosphate. ATP + L-Arabinose <=> ADP + beta-L-Arabinose 1-phosphate (R01754, EC 2.7.1.46). Catalysed by L-arabinokinase: OSTLU_89290.
(2) beta-L-Arabinose 1-phosphate => UDP-L-arabinose. UTP + beta-L-Arabinose 1-phosphate <=> Diphosphate + UDP-L-arabinose (R03077, EC 2.7.7.64). Catalysed by UDP-sugar pyrophosphorylase: OSTLU_51241, OSTLU_52106.

## GDP-L-Fuc biosynthesis, GDP-Man => GDP-L-Fuc (module M01016, complete in this genome)
(1) GDP-mannose => GDP-4-dehydro-6-deoxy-D-mannose. GDP-mannose <=> GDP-4-dehydro-6-deoxy-D-mannose + H2O (R00888, EC 4.2.1.47). Catalysed by GDPmannose 4,6-dehydratase: OSTLU_43847.
(2) GDP-4-dehydro-6-deoxy-D-mannose => GDP-L-fucose. GDP-L-fucose + NADP+ <=> GDP-4-dehydro-6-deoxy-D-mannose + NADPH + H+ (R05692, EC 1.1.1.271). Catalysed by GDP-L-fucose synthase: OSTLU_26810.

## UDP-Galf biosynthesis, UDP-Glc => UDP-Galf (module M01004, complete in this genome)
(1) UDP-glucose <=> UDP-alpha-D-galactose (R00291, EC 5.1.3.2). Catalysed by UDP-glucose 4-epimerase: OSTLU_42345.
(2) UDP-alpha-D-galactose <=> UDP-alpha-D-galactofuranose (R00505, EC 5.4.99.9). Catalysed by UDP-galactopyranose mutase: OSTLU_4114, OSTLU_42228.

## UDP-GlcA biosynthesis, myo-inositol => GlcA => UDP-GlcA (module M00994, partly present)
(1) myo-Inositol => D-Glucuronate. Reaction R01184. No gene is listed for this step.
(2) D-Glucuronate => D-Glucuronate 1-phosphate. ATP + D-Glucuronate <=> ADP + D-Glucuronate 1-phosphate (R01476, EC 2.7.1.43). Catalysed by glucuronokinase: OSTLU_40817.
(3) D-Glucuronate 1-phosphate => UDP-glucuronate. UTP + D-Glucuronate 1-phosphate <=> Diphosphate + UDP-glucuronate (R01381, EC 2.7.7.64). Catalysed by UDP-sugar pyrophosphorylase: OSTLU_51241, OSTLU_52106.

## GDP-Man biosynthesis, Fru-6P => GDP-Man (module M01000, partly present)
(1) D-Fructose 6-phosphate <=> D-Mannose 6-phosphate. D-Mannose 6-phosphate <=> D-Fructose 6-phosphate (R00772, EC 5.3.1.8). Catalysed by mannose-6-phosphate isomerase: OSTLU_3605.
(2) D-Mannose 6-phosphate <=> D-Mannose 1-phosphate (R01818, EC 5.4.2.8). Catalysed by phosphomannomutase: OSTLU_39943.
(3) D-Mannose 1-phosphate => GDP-mannose. Reaction R00885. No gene is listed for this step.

## Further reactions
- N-Acetylneuraminate 9-phosphate => N-Acetylneuraminate. N-Acetylneuraminate 9-phosphate + H2O <=> N-Acetylneuraminate + Orthophosphate (R01805, EC 3.1.3.29). Catalysed by N-acylneuraminate-9-phosphatase: OSTLU_92236.
- dTDP-glucose => dTDP-4-oxo-6-deoxy-D-glucose. dTDP-glucose <=> dTDP-4-oxo-6-deoxy-D-glucose + H2O (R06513, EC 4.2.1.46). Catalysed by dTDP-glucose 4,6-dehydratase: OSTLU_33729.
- N-Acetyl-alpha-D-galactosamine 1-phosphate => UDP-N-acetyl-D-galactosamine. UTP + N-Acetyl-alpha-D-galactosamine 1-phosphate <=> Diphosphate + UDP-N-acetyl-D-galactosamine (R10183, EC 2.7.7.83). Catalysed by UDP-N-acetylglucosamine/UDP-N-acetylgalactosamine diphosphorylase: OSTLU_26644.
- D-Arabinose 5-phosphate => 3-Deoxy-D-manno-octulosonate 8-phosphate. 3-Deoxy-D-manno-octulosonate 8-phosphate + Orthophosphate <=> Phosphoenolpyruvate + D-Arabinose 5-phosphate + H2O (R03254, EC 2.5.1.55). Catalysed by 2-dehydro-3-deoxyphosphooctonate aldolase (KDO 8-P synthase): OSTLU_31103.
- UDP-glucose => UDP-4-dehydro-6-deoxy-D-glucose. UDP-glucose <=> UDP-4-dehydro-6-deoxy-D-glucose + H2O (R00293, EC 4.2.1.76). Catalysed by UDP-glucose 4,6-dehydratase: OSTLU_28436, OSTLU_28493.
- UDP-glucuronate <=> UDP-D-galacturonate (R01385, EC 5.1.3.6). Catalysed by UDP-glucuronate 4-epimerase: OSTLU_14357, OSTLU_18839.
- D-Glucose 1-phosphate => ADP-glucose. ATP + D-Glucose 1-phosphate <=> Diphosphate + ADP-glucose (R00948, EC 2.7.7.27). Catalysed by glucose-1-phosphate adenylyltransferase: OSTLU_32753, OSTLU_35780, OSTLU_42209.
- GDP-mannose <=> GDP-L-galactose (R00889, EC 5.1.3.18). Catalysed by GDP-D-mannose 3', 5'-epimerase: OSTLU_18701.
- GDP-mannose <=> GDP-L-gulose (R07672, EC 5.1.3.18). Catalysed by GDP-D-mannose 3', 5'-epimerase: OSTLU_18701.
- alpha-D-Glucose 6-phosphate <=> D-Fructose 6-phosphate (R13199, EC 5.3.1.9). Catalysed by glucose-6-phosphate isomerase: OSTLU_17428.
- UDP-glucose => UDP-6-sulfoquinovose. UDP-glucose + Sulfite <=> UDP-6-sulfoquinovose + H2O (R05775, EC 3.13.1.1). Catalysed by UDP-sulfoquinovose synthase: OSTLU_46754.
- UDP-L-arabinose <=> UDP-L-arabinofuranose (R09009, EC 5.4.99.9). Catalysed by UDP-galactopyranose mutase: OSTLU_4114, OSTLU_42228.
- D-Fructose => D-Fructose 6-phosphate. ATP + D-Fructose <=> ADP + D-Fructose 6-phosphate (R00760, EC 2.7.1.4). Catalysed by fructokinase: OSTLU_32817.
- N-Acetyl-D-galactosamine => N-Acetyl-alpha-D-galactosamine 1-phosphate. N-Acetyl-D-galactosamine + ATP <=> N-Acetyl-alpha-D-galactosamine 1-phosphate + ADP (R08967, EC 2.7.1.157). Catalysed by N-acetylgalactosamine kinase: OSTLU_31076.

## Modules complete in this genome
- UDP-Glc biosynthesis, Glc => UDP-Glc (M00549)
- UDP-GlcNAc biosynthesis, eukaryotes, Fru-6P => UDP-GlcNAc (M00892)
- UDP-L-Ara biosynthesis, L-Ala => UDP-L-Ala (M00998)
- GDP-L-Fuc biosynthesis, GDP-Man => GDP-L-Fuc (M01016)
- UDP-Xyl/L-Ara biosynthesis, UDP-Glc => UDP-Xyl => UDP-L-Ala (M00997)
- UDP-GlcA/GalA biosynthesis, UDP-Glc => UDP-GlcA => UDP-GalA (M00999)
- UDP-Galf biosynthesis, UDP-Glc => UDP-Galf (M01004)
